1496.3127.PATRIC.KEGGprot.bhi (csbl/cdifficile_diet_interactions): Vitamin B6 metabolism
Organism: an organism or community that the file does not name
10 reactions and 5 genes.
The model file names no subsystems; reactions are grouped by the subsystem or pathway that their identifiers have in BiGG, VMH, KEGG or MetaCyc, so a group may be only a fragment of its pathway.
The model names genes by KEGG entries, such as metz:METMT2_0748. These are probably homologs, not this organism's own genes.

1. Pyridoxine:oxygen oxidoreductase (deaminating) (rxn01252_c), EC 1.1.3.12, 1.4.3.5
   Pyridoxol + O2 => Pyridoxal + H2O2  (cytosol)
   Genes: metz:METMT2_0748

2. Rxnbwi-11.D (rxn38691_c), EC 2.7.1.35
   ATP + Pyridoxal <=> ADP + Pyridoxal phosphate + H+  (cytosol)
   Genes: cdf:CD630_13530

3. Pyridoxamine:oxygen oxidoreductase (deaminating) (rxn01251_c), EC 1.4.3.5
   PM + H2O + O2 => NH3 + H2O2 + Pyridoxal  (cytosol)
   Genes: metz:METMT2_0748

4. O-Phospho-4-hydroxy-L-threonine phospho-lyase (adding water) (rxn03446_c), EC 4.2.3.1
   4-(Phosphonooxy)-threonine + H2O => 4-Hydroxy-L-threonine + Phosphate  (cytosol)
   Genes: cdc:CD196_1982 or bcg:BCG9842_B3356

5. NAD-dependent threonine 4-phosphate dehydrogenase (rxn03951_c), EC 1.1.1.262
   NAD + 4-(Phosphonooxy)-threonine <=> 2-Amino-3-oxo-4-phosphonooxybutyrate + NADH + H+  (cytosol)
   Genes: rhj:HZY79_12550

6. rxn05116 (rxn05116_c)
   H+ + 2-Amino-3-oxo-4-phosphonooxybutyrate => 3-Amino-2-oxopropyl phosphate + CO2  (cytosol)
   Genes: rhj:HZY79_12550

7. 2.7.1.35 (Plastidal) (rxn38692_c), EC 2.7.1.-
   ATP + Pyridoxol <=> ADP + H+ + Pyridoxine phosphate  (cytosol)
   Genes: cdf:CD630_13530

8. 1.4.3.5 (Plastidal) (rxn38693_c)
   O2 + Pyridoxine phosphate => Pyridoxal phosphate + H2O2  (cytosol)
   Genes: metz:METMT2_0748

9. 2.7.1.35 (Plastidal) (rxn38694_c)
   ATP + PM <=> ADP + H+ + Pyridoxamine phosphate  (cytosol)
   Genes: cdf:CD630_13530

10. 1.4.3.5 (Plastidal) (rxn31960_c)
   Pyridoxamine phosphate + H2O + O2 => NH3 + Pyridoxal phosphate + H2O2  (cytosol)
   Genes: metz:METMT2_0748